# Cardiolipin Biosynthesis CL(22:6(4Z,7Z,10Z,13Z,16Z,19Z)/18:2(9Z,12Z)/20:4(5Z,8Z,11Z,14Z)/14:0) (SMP0243710)

Organism: Homo sapiens
Category: Metabolite Pathway / Metabolic

## Summary
Cardiolipin (CL) is an important component of the inner mitochondrial membrane where it constitutes about 20% of the total lipid composition. It is essential for the optimal function of numerous enzymes that are involved in mitochondrial energy metabolism (Wikipedia). Cardiolipin biosynthesis occurs mainly in the mitochondria, but there also exists an alternative synthesis route for CDP-diacylglycerol that takes place in the endoplasmic reticulum. This second route may supplement this pathway. All membrane-localized enzymes are coloured dark green in the image. First, dihydroxyacetone phosphate (or glycerone phosphate) from glycolysis is used by the cytosolic enzyme glycerol-3-phosphate dehydrogenase [NAD(+)] to synthesize sn-glycerol 3-phosphate. Second, the mitochondrial outer membrane enzyme glycerol-3-phosphate acyltransferase esterifies an acyl-group to the sn-1 position of sn-glycerol 3-phosphate to form 1-acyl-sn-glycerol 3-phosphate (lysophosphatidic acid or LPA). Third, the enzyme 1-acyl-sn-glycerol-3-phosphate acyltransferase converts LPA into phosphatidic acid (PA or 1,2-diacyl-sn-glycerol 3-phosphate) by esterifying an acyl-group to the sn-2 position of the glycerol backbone. PA is then transferred to the inner mitochondrial membrane to continue cardiolipin synthesis. Fourth, magnesium-dependent phosphatidate cytidylyltransferase catalyzes the conversion of PA into CDP-diacylglycerol. Fifth, CDP-diacylglycerol--glycerol-3-phosphate 3-phosphatidyltransferase synthesizes phosphatidylglycerophosphate (PGP). Sixth, phosphatidylglycerophosphatase and protein-tyrosine phosphatase dephosphorylates PGP to form phosphatidylglycerol (PG). Last, cardiolipin synthase catalyzes the synthesis of cardiolipin by transferring a phosphatidyl group from a second CDP-diacylglycerol to PG. It requires a divalent metal cation cofactor.

## Proteins
Glycerol-3-phosphate dehydrogenase [NAD(+)], cytoplasmic (GPD1, P21695); 1-Acyl-sn-glycerol-3-phosphate acyltransferase epsilon (AGPAT5, Q9NUQ2); Phosphatidate cytidylyltransferase 2 (CDS2, O95674); CDP-diacylglycerol--glycerol-3-phosphate 3-phosphatidyltransferase, mitochondrial (PGS1, Q32NB8); Phosphatidylglycerophosphatase and protein-tyrosine phosphatase 1 (PTPMT1, Q8WUK0); Cardiolipin synthase (CRLS1, Q9UJA2); Glycerol-3-phosphate acyltransferase

## Genes in the diagram
GPAM

## Metabolites
CDP-DG(22:6(4Z,7Z,10Z,13Z,16Z,19Z)/18:2(9Z,12Z)); Coenzyme A; Cytidine monophosphate; Cytidine triphosphate; Dihydroxyacetone phosphate; Docosahexaenoyl-CoA; Glycerol 3-phosphate; Hydrogen Ion; Linoleoyl-CoA; LysoPA(22:6(4Z,7Z,10Z,13Z,16Z,19Z)/0:0); NAD; NADH; PA(22:6(4Z,7Z,10Z,13Z,16Z,19Z)/18:2(9Z,12Z)); PG(16:0/16:0); PGP(22:6(4Z,7Z,10Z,13Z,16Z,19Z)/18:2(9Z,12Z)); Phosphate; Pyrophosphate; Water

## Reactions among these elements
1. Dihydroxyacetone phosphate + NADH => Glycerol 3-phosphate + NAD; enzyme: Glycerol-3-phosphate dehydrogenase [NAD(+)], cytoplasmic (GPD1)
2. Docosahexaenoyl-CoA + Glycerol 3-phosphate => Coenzyme A + LysoPA(22:6(4Z,7Z,10Z,13Z,16Z,19Z)/0:0); enzyme: Glycerol-3-phosphate acyltransferase (GPAM)
3. LysoPA(22:6(4Z,7Z,10Z,13Z,16Z,19Z)/0:0) + Linoleoyl-CoA => PA(22:6(4Z,7Z,10Z,13Z,16Z,19Z)/18:2(9Z,12Z)) + Coenzyme A; enzyme: 1-Acyl-sn-glycerol-3-phosphate acyltransferase epsilon (AGPAT5)
4. Cytidine triphosphate + PA(22:6(4Z,7Z,10Z,13Z,16Z,19Z)/18:2(9Z,12Z)) => Pyrophosphate + CDP-DG(22:6(4Z,7Z,10Z,13Z,16Z,19Z)/18:2(9Z,12Z)); enzyme: Phosphatidate cytidylyltransferase 2 (CDS2)
5. CDP-DG(22:6(4Z,7Z,10Z,13Z,16Z,19Z)/18:2(9Z,12Z)) + Glycerol 3-phosphate => PGP(22:6(4Z,7Z,10Z,13Z,16Z,19Z)/18:2(9Z,12Z)) + Cytidine monophosphate; enzyme: CDP-diacylglycerol--glycerol-3-phosphate 3-phosphatidyltransferase, mitochondrial (PGS1)

## References
PMID 16678169, PMID 21173190, PMID 22409430, PMID 18238778, PMID 16460752, PMID 24549054, PMID 7772607, PMID 14702039, PMID 17974005